One subsystem of Path2Models BMID000000141288, a genome-scale metabolic model of Eubacterium eligens (strain ATCC 27750 / VPI C15-48): 3 reactions and 3 genes.
The model assigns no subsystems; reactions are grouped by the KEGG pathway of their KEGG reaction, so a group may be only a fragment of its pathway. Arrows are two-way because the pipeline did not curate directions.

1. acetaldehyde:NAD+ oxidoreductase (CoA-acetylating), EC 1.2.1.10
   H(+) + NADH(2-) + acetyl-CoA(4-) ⇌ CoA + acetaldehyde + NAD(+)  (intracellular)
   Genes: adhE or MetaCyc_GH1N_427_MONOMER
   KEGG R00228

2. 4-hydroxy-2-oxopentanoate pyruvate-lyase (acetaldehyde-forming), EC 4.1.3.39
   pyruvate + acetaldehyde ⇌ 4-hydroxy-2-oxopentanoate  (intracellular)
   Genes: EUBELI_RS09195
   KEGG R00750

3. 4-Oxalocrotonate carboxy-lyase, EC 4.1.1.77
   H(+) + (3E)-2-oxohex-3-enedioate ⇌ CO(2) + 2-Hydroxy-2,4-pentadienoate  (intracellular)
   KEGG R02602

Subsystem: Dioxin degradation